A KEGG organism pathway
Organism: Bacillus sp. X1(2014) (Prokaryotes > Bacteria > Bacilli > Bacillus)
Projected from a reference pathway through KEGG orthologs, so not all of it need apply to this organism.

Reaction sequence 1 (genes listed for only part of it)
Step 1: L-Histidine => Urocanate. L-Histidine <=> Urocanate + Ammonia (R01168, EC 4.3.1.3). Catalysed by histidine ammonia-lyase: HW35_13655.
Step 2: Urocanate => 4-Imidazolone-5-propanoate. 4-Imidazolone-5-propanoate <=> Urocanate + H2O (R02914, EC 4.2.1.49). Catalysed by urocanate hydratase: HW35_01675.
Step 3: 4-Imidazolone-5-propanoate => N-Formimino-L-glutamate. 4-Imidazolone-5-propanoate + H2O <=> N-Formimino-L-glutamate (R02288, EC 3.5.2.7). Catalysed by imidazolonepropionase: HW35_01670.
Step 4: N-Formimino-L-glutamate => N-Formyl-L-glutamate. Reaction R02286. No gene is listed for this step.
Step 5: N-Formyl-L-glutamate => L-Glutamate. Reaction R00525. No gene is listed for this step.
  Alternative to steps 4-5: N-Formimino-L-glutamate => L-Glutamate. N-Formimino-L-glutamate + H2O <=> L-Glutamate + Formamide (R02285, EC 3.5.3.8). Catalysed by formiminoglutamase: HW35_01665.

Reaction sequence 2 (genes listed for only part of it)
Step 1: 5-Phospho-alpha-D-ribose 1-diphosphate <=> 1-(5-Phospho-D-ribosyl)-ATP. 1-(5-Phospho-D-ribosyl)-ATP + Diphosphate <=> ATP + 5-Phospho-alpha-D-ribose 1-diphosphate (R01071, EC 2.4.2.17). Catalysed by ATP phosphoribosyltransferase: HW35_07665; ATP phosphoribosyltransferase regulatory subunit: HW35_07670.
Step 2: 1-(5-Phospho-D-ribosyl)-ATP => Phosphoribosyl-AMP. 1-(5-Phospho-D-ribosyl)-ATP + H2O <=> Phosphoribosyl-AMP + Diphosphate (R04035, EC 3.6.1.31). Catalysed by phosphoribosyl-AMP cyclohydrolase / phosphoribosyl-ATP pyrophosphohydrolase: HW35_07630.
Step 3: Phosphoribosyl-AMP => 5-(5-Phospho-D-ribosylaminoformimino)-1-(5-phosphoribosyl)-imidazole-4-carboxamide. Phosphoribosyl-AMP + H2O <=> 5-(5-Phospho-D-ribosylaminoformimino)-1-(5-phosphoribosyl)-imidazole-4-carboxamide (R04037, EC 3.5.4.19). Catalysed by phosphoribosyl-AMP cyclohydrolase / phosphoribosyl-ATP pyrophosphohydrolase: HW35_07630.
Step 4: 5-(5-Phospho-D-ribosylaminoformimino)-1-(5-phosphoribosyl)-imidazole-4-carboxamide <=> N-(5'-Phospho-D-1'-ribulosylformimino)-5-amino-1-(5''-phospho-D-ribosyl)-4-imidazolecarboxamide (R04640, EC 5.3.1.16). Catalysed by phosphoribosylformimino-5-aminoimidazole carboxamide ribotide isomerase: HW35_07640.
Step 5: N-(5'-Phospho-D-1'-ribulosylformimino)-5-amino-1-(5''-phospho-D-ribosyl)-4-imidazolecarboxamide => D-erythro-1-(Imidazol-4-yl)glycerol 3-phosphate. N-(5'-Phospho-D-1'-ribulosylformimino)-5-amino-1-(5''-phospho-D-ribosyl)-4-imidazolecarboxamide + L-Glutamine <=> D-erythro-1-(Imidazol-4-yl)glycerol 3-phosphate + 1-(5'-Phosphoribosyl)-5-amino-4-imidazolecarboxamide + L-Glutamate (R04558, EC 4.3.2.10). Catalysed by imidazole glycerol-phosphate synthase subunit HisF: HW35_07635; imidazole glycerol-phosphate synthase subunit HisH: hisH (HW35_07645).
Step 6: D-erythro-1-(Imidazol-4-yl)glycerol 3-phosphate => 3-(Imidazol-4-yl)-2-oxopropyl phosphate. D-erythro-1-(Imidazol-4-yl)glycerol 3-phosphate <=> 3-(Imidazol-4-yl)-2-oxopropyl phosphate + H2O (R03457, EC 4.2.1.19). Catalysed by imidazoleglycerol-phosphate dehydratase: HW35_07650.
Step 7: 3-(Imidazol-4-yl)-2-oxopropyl phosphate <=> L-Histidinol phosphate. L-Histidinol phosphate + 2-Oxoglutarate <=> 3-(Imidazol-4-yl)-2-oxopropyl phosphate + L-Glutamate (R03243, EC 2.6.1.9). Catalysed by histidinol-phosphate aminotransferase: HW35_03325.
Step 8: L-Histidinol phosphate => L-Histidinol. Reaction R03013. No gene is listed for this step.
Step 9: L-Histidinol => L-Histidinal. L-Histidinol + NAD+ <=> L-Histidinal + NADH + H+ (R03012, EC 1.1.1.23). Catalysed by histidinol dehydrogenase: HW35_07660.
Step 10: L-Histidinal => L-Histidine. L-Histidinal + H2O + NAD+ <=> L-Histidine + NADH + H+ (R01163, EC 1.1.1.23). Catalysed by histidinol dehydrogenase: HW35_07660.

Name of this pathway: Histidine metabolism - Bacillus sp. X1(2014)
KEGG pathway gst00340
Class: Metabolism > Amino acid metabolism

Modules complete in this genome
  Histidine degradation, histidine => N-formiminoglutamate => glutamate (M00045)
